Path2Models BMID000000140273: Chlorocyclohexane and chlorobenzene degradation
Organism: Bacillus amyloliquefaciens TA208
1 reaction and 1 gene.
The model assigns no subsystems; reactions are grouped by the KEGG pathway of their KEGG reaction, so a group may be only a fragment of its pathway. Arrows are two-way because the pipeline did not curate directions.

- H(+) + glycolate + Cl(-) <-> chloroacetate + H2O in the intracellular. Chloroacetic acid halidohydrolase (EC 3.8.1.10, 3.8.1.2, 3.8.1.3, 3.8.1.9), encoded by BAMTA208_00980. KEGG R05287.